One subsystem of AGORA2 Bifidobacterium animalis subsp animalis ATCC 25527, a genome-scale metabolic model of Bifidobacterium animalis subsp animalis ATCC 25527, version 2.01: 5 reactions and 3 genes.

1. Myo-inositol-1-phosphate isomerase, EC 5.5.1.4
   1D-myo-inositol 1-phosphate(2-) <=> D-Glucose 6-phosphate  (cytosol)
   Genes: BANAN_RS01130

2. Myo-Inositol 1-Phosphatase, EC 3.1.3.25
   H2O + 1D-myo-inositol 1-phosphate(2-) => myo-inositol + phosphate  (cytosol)
   Genes: BANAN_RS03215

3. Myo-Inositol 3-Phosphatase, EC 3.1.3.25
   H2O + 1D-myo-inositol 3-phosphate(2-) => myo-inositol + phosphate  (cytosol)
   Genes: BANAN_RS03215

4. Myo-Inositol 4-Phosphatase, EC 3.1.3.25
   H2O + 1D-myo-inositol 4-phosphate(2-) => myo-inositol + phosphate  (cytosol)
   Genes: BANAN_RS03215

5. myo-Inositol-hexakisphosphate 6-phosphohydrolase
   H2O + myo-inositol hexakisphosphate(12-) <=> myo-inositol 1,3,4,5,6-pentakisphosphate(10-) + phosphate  (cytosol)
   Genes: BANAN_RS03195

Subsystem: Inositol phosphate metabolism